Organism: Mus musculus
Category: Metabolic

Summary:
A triglyceride (TG, triacylglycerol, TAG, or triacylglyceride) is an ester derived from glycerol and three fatty acids. Triglycerides are the main constituents of body fat in humans and other animals, as well as vegetable fat. They are also present in the blood to enable the bidirectional transference of adipose fat and blood glucose from the liver, and are a major component of human skin oils (Wikipedia). De novo biosynthesis of triglycerides is also known as the phosphatidic acid pathway, and it is mainly associated with the liver and adipose tissue. All membrane-localized enzymes are coloured dark green in the image. First, dihydroxyacetone phosphate (or glycerone phosphate) from glycolysis is used by the cytosolic enzyme glycerol-3-phosphate dehydrogenase [NAD(+)] to synthesize sn-glycerol 3-phosphate. Second, the mitochondrial outer membrane enzyme glycerol-3-phosphate acyltransferase esterifies an acyl-group to the sn-1 position of sn-glycerol 3-phosphate to form 1-acyl-sn-glycerol 3-phosphate (lysophosphatidic acid or LPA). The next three steps are localized to the endoplasmic reticulum membrane. The enzyme 1-acyl-sn-glycerol-3-phosphate acyltransferase converts LPA into phosphatidic acid (1,2-diacyl-sn-glycerol 3-phosphate) by esterifying an acyl-group to the sn-2 position of the glycerol backbone. Next, magnesium-dependent phosphatidate phosphatase catalyzes the conversion of phosphatidic acid into diacylglycerol. Last, the enzyme diacylglycerol O-acyltransferase synthesizes triacylglycerol from diacylglycerol and a fatty acyl-CoA.

Reactions:
1. NADH + Dihydroxyacetone phosphate + Hydrogen Ion => NAD + Glycerol 3-phosphate; catalyst: Glycerol-3-phosphate dehydrogenase [NAD(+)], cytoplasmic (Gpd1)
2. Oleoyl-CoA + Glycerol 3-phosphate => Coenzyme A + LPA(18:1(9Z)/0:0); catalyst: Glycerol-3-phosphate acyltransferase 1, mitochondrial (Gpam)
3. Transport: LPA(18:1(9Z)/0:0) [Mitochondrial Outer Membrane] => LPA(18:1(9Z)/0:0) [Endoplasmic Reticulum Membrane]
4. LPA(18:1(9Z)/0:0) + Oleoyl-CoA => Coenzyme A + PA(18:1(9Z)/18:1(9Z)); catalyst: 1-acyl-sn-glycerol-3-phosphate acyltransferase beta (Agpat2)
5. Water + PA(18:1(9Z)/18:1(9Z)) => DG(18:1(9Z)/18:1(9Z)/0:0) + Phosphate; catalyst: Phosphatidate phosphatase LPIN1 (Lpin1)
6. DG(18:1(9Z)/18:1(9Z)/0:0) + Arachidonyl-CoA => Coenzyme A + TG(18:1(9Z)/18:1(9Z)/20:4(5Z,8Z,11Z,14Z))[iso3]; catalyst: Diacylglycerol O-acyltransferase 1 (Dgat1)

Linked pathways:
Glycolysis via Dihydroxyacetone phosphate

Proteins:
Diacylglycerol O-acyltransferase 1 (Dgat1, Q9Z2A7); Glycerol-3-phosphate acyltransferase 1, mitochondrial (Gpam, Q61586); Phosphatidate phosphatase LPIN1 (Lpin1, Q91ZP3); 1-acyl-sn-glycerol-3-phosphate acyltransferase beta (Agpat2, Q8K3K7); Glycerol-3-phosphate dehydrogenase [NAD(+)], cytoplasmic (Gpd1, P13707)

Metabolites:
Arachidonyl-CoA; Coenzyme A; DG(18:1(9Z)/18:1(9Z)/0:0); Dihydroxyacetone phosphate; Glycerol 3-phosphate; Hydrogen Ion; LPA(18:1(9Z)/0:0); NAD; NADH; Oleoyl-CoA; PA(18:1(9Z)/18:1(9Z)); Phosphate; TG(18:1(9Z)/18:1(9Z)/20:4(5Z,8Z,11Z,14Z))[iso3]; Water

Pathway: De Novo Triacylglycerol Biosynthesis TG(18:1(9Z)/18:1(9Z)/20:4(5Z,8Z,11Z,14Z)) (SMP0066383, PW067393)